One subsystem of KBase model GCF_001641285.1, a genome-scale metabolic model of Dyella thiooxydans: 3 reactions and 4 genes.
The model file names no subsystems; reactions are grouped by the subsystem or pathway that their identifiers have in BiGG, VMH, KEGG or MetaCyc, so a group may be only a fragment of its pathway.

- H+ + 4-Carboxymuconolactone → CO2 + 3-oxoadipate-enol-lactone in the cytosol. 4-Carboxymuconolactone carboxy-lyase (EC 4.1.1.44), encoded by ATSB10_RS01935.
- H2O + 3-oxoadipate-enol-lactone → H+ + 3-Oxoadipate in the cytosol. 4-Carboxymethylbut-3-en-4-olide enol-lactonohydrolase (EC 3.1.1.24), encoded by ATSB10_RS07590.
- 2-Hydroxymuconate → 4-Oxalocrotonate in the cytosol. 4-oxalocrotonate tautomerase (EC 5.3.2.-, 5.3.2.6), encoded by ATSB10_RS13530 and ATSB10_RS01925.

Genes: ATSB10_RS01935, ATSB10_RS07590, ATSB10_RS13530, ATSB10_RS01925

Subsystem: Benzoate degradation